Metabolic pathways - Solitalea lacus (part 7 of 7)
KEGG pathway slas01100
Organism: Solitalea lacus (Prokaryotes > Bacteria > Bacteroidota > Solitalea)
Derived from the reference map by orthology, which does not show that the pathway is active here.

Further reactions
- 4-Aminobutyraldehyde <=> 4-Aminobutanoate. 4-Aminobutyraldehyde + NADP+ + H2O <=> 4-Aminobutanoate + NADPH + H+ (R01986, EC 1.2.1.3). Catalysed by aldehyde dehydrogenase (NAD+): L2B55_06665.
- 4-Aminobutyraldehyde <=> 4-Aminobutanoate. 4-Aminobutyraldehyde + NAD+ + H2O <=> 4-Aminobutanoate + NADH + H+ (R02549, EC 1.2.1.3). Catalysed by aldehyde dehydrogenase (NAD+): L2B55_06665.
- L-Glutamate 5-semialdehyde <=> L-Glutamate. L-Glutamate 5-semialdehyde + NAD+ + H2O <=> L-Glutamate + NADH + H+ (R00245, EC 1.2.1.88). Catalysed by 1-pyrroline-5-carboxylate dehydrogenase: pruA.
- 3'-Phosphoadenylyl sulfate <=> Adenylyl sulfate. 3'-Phosphoadenylyl sulfate + H2O <=> Adenylyl sulfate + Orthophosphate (R00508, EC 3.1.3.7). Catalysed by bifunctional oligoribonuclease and PAP phosphatase NrnA: L2B55_04045.
- UDP-L-arabinose <=> UDP-L-arabinofuranose (R09009, EC 5.4.99.9). Catalysed by UDP-galactopyranose mutase: glf.
- Arabinan <=> L-Arabinose. Arabinan + H2O <=> Arabinan + L-Arabinose (R01762, EC 3.2.1.55). Catalysed by alpha-L-arabinofuranosidase: L2B55_02050, L2B55_02055, L2B55_02070.
- Lactose <=> alpha-D-Glucose + D-Galactose. Lactose + H2O <=> alpha-D-Glucose + D-Galactose (R01678, EC 3.2.1.23). Catalysed by beta-galactosidase: L2B55_03970, L2B55_14840, L2B55_14850, L2B55_18480.
- Raffinose <=> Sucrose. Raffinose + H2O <=> D-Galactose + Sucrose (R01103, EC 3.2.1.22). Catalysed by alpha-galactosidase: L2B55_03680, L2B55_05330, L2B55_06965.
- Melibiose <=> D-Glucose. Melibiose + H2O <=> D-Galactose + D-Glucose (R01101, EC 3.2.1.22). Catalysed by alpha-galactosidase: L2B55_03680, L2B55_05330, L2B55_06965.
- D-Gal alpha 1->6D-Gal alpha 1->6D-Glucose <=> D-Galactose. D-Gal alpha 1->6D-Gal alpha 1->6D-Glucose + H2O <=> D-Galactose + Melibiose (R05549, EC 3.2.1.22). Catalysed by alpha-galactosidase: L2B55_03680, L2B55_05330, L2B55_06965.
- Raffinose <=> Stachyose. Stachyose + H2O <=> Raffinose + D-Galactose (R03634, EC 3.2.1.22). Catalysed by alpha-galactosidase: L2B55_03680, L2B55_05330, L2B55_06965.
- sn-Glycerol 3-phosphate <=> Glycerone phosphate. sn-Glycerol 3-phosphate + NAD+ <=> Glycerone phosphate + NADH + H+ (R00842, EC 1.1.1.94). Catalysed by glycerol-3-phosphate dehydrogenase (NAD(P)+): L2B55_05520.
- sn-Glycerol 3-phosphate <=> Glycerone phosphate. sn-Glycerol 3-phosphate + NADP+ <=> Glycerone phosphate + NADPH + H+ (R00844, EC 1.1.1.94). Catalysed by glycerol-3-phosphate dehydrogenase (NAD(P)+): L2B55_05520.
- sn-Glycerol 3-phosphate <=> Glycerone phosphate. sn-Glycerol 3-phosphate + FAD <=> Glycerone phosphate + FADH2 (R00848, EC 1.1.5.3). Catalysed by glycerol-3-phosphate dehydrogenase: L2B55_07430.
- sn-Glycerol 3-phosphate <=> 1-Acyl-sn-glycerol 3-phosphate. Acyl phosphate + sn-Glycerol 3-phosphate <=> 1-Acyl-sn-glycerol 3-phosphate + Orthophosphate (R12241, EC 2.3.1.275). Catalysed by acyl phosphate:glycerol-3-phosphate acyltransferase: plsY (L2B55_13430).
- 1,2-Diacyl-sn-glycerol <=> Phosphatidate. ATP + 1,2-Diacyl-sn-glycerol <=> ADP + Phosphatidate (R02240, EC 2.7.1.107). Catalysed by diacylglycerol kinase (ATP): L2B55_09670.
- N-Acetyl-D-glucosamine 6-phosphate <=> D-Glucosamine 6-phosphate. N-Acetyl-D-glucosamine 6-phosphate + H2O <=> D-Glucosamine 6-phosphate + Acetate (R02059, EC 3.5.1.25). Catalysed by N-acetylglucosamine-6-phosphate deacetylase: nagA (L2B55_12090).
- N-Acetyl-D-glucosamine 6-phosphate <=> N-Acetylmuramic acid 6-phosphate. (R)-Lactate + N-Acetyl-D-glucosamine 6-phosphate <=> N-Acetylmuramic acid 6-phosphate + H2O (R08555, EC 4.2.1.126). Catalysed by N-acetylmuramic acid 6-phosphate etherase: murQ (L2B55_17180), murQ (L2B55_17260).
- Lactosylceramide <=> Globotriaosylceramide. H2O + Globotriaosylceramide <=> D-Galactose + Lactosylceramide (R05961, EC 3.2.1.22). Catalysed by alpha-galactosidase: L2B55_03680, L2B55_05330, L2B55_06965.
- Globotriaosylceramide <=> Globoside. H2O + Globoside <=> N-Acetyl-D-galactosamine + Globotriaosylceramide (R05963, EC 3.2.1.52). Catalysed by hexosaminidase: L2B55_01670, L2B55_05675, L2B55_07775, L2B55_08815, L2B55_09955, L2B55_17200.
- GM3 <=> GM2. GM2 + H2O <=> GM3 + N-Acetyl-D-galactosamine (R06004, EC 3.2.1.52). Catalysed by hexosaminidase: L2B55_01670, L2B55_05675, L2B55_07775, L2B55_08815, L2B55_09955, L2B55_17200.
- 5-Dehydro-4-deoxy-D-glucuronate <=> (4S)-4,6-Dihydroxy-2,5-dioxohexanoate (R04383, EC 5.3.1.17). Catalysed by 4-deoxy-L-threo-5-hexosulose-uronate ketol-isomerase: kduI (L2B55_18240).
- Cardiolipin <=> Phosphatidylglycerol. 2 Phosphatidylglycerol <=> Cardiolipin + Glycerol (R07390, EC 2.7.8.-). Catalysed by cardiolipin synthase A/B: cls (L2B55_04225), cls (L2B55_12570).
- D-Glucose 6-phosphate <=> D-Glucose. ATP + D-Glucose <=> ADP + D-Glucose 6-phosphate (R00299, EC 2.7.1.2). Catalysed by glucokinase: L2B55_17540.
- D-Glucose 6-phosphate <=> D-Fructose 6-phosphate (R00771, EC 5.3.1.9). Catalysed by glucose-6-phosphate isomerase: pgi; glucose/mannose-6-phosphate isomerase: L2B55_03395.
- Lactosylceramide <=> Glucosylceramide. Lactosylceramide + H2O <=> Glucosylceramide + D-Galactose (R03355, EC 3.2.1.23). Catalysed by beta-galactosidase: L2B55_03970, L2B55_14840, L2B55_14850, L2B55_18480.
- Lactosylceramide sulfate <=> Gangliotriaosylceramide-II3 sulfate. Gangliotriaosylceramide-II3 sulfate + H2O <=> Lactosylceramide sulfate + N-Acetyl-D-galactosamine (R12963, EC 3.2.1.52). Catalysed by hexosaminidase: L2B55_01670, L2B55_05675, L2B55_07775, L2B55_08815, L2B55_09955, L2B55_17200.
- Glutathione <=> Cys-Gly. Glutathione + H2O <=> Cys-Gly + L-Glutamate (R00494, EC 3.4.19.13). Catalysed by gamma-glutamyltranspeptidase / glutathione hydrolase: ggt (L2B55_16955).
- Cys-Gly <=> Glycine + L-Cysteine. Cys-Gly + H2O <=> L-Cysteine + Glycine (R00899, EC 3.4.11.2). Catalysed by aminopeptidase N: L2B55_18810.
- Glutathione <=> (5-L-Glutamyl)-L-amino acid. Glutathione + L-Amino acid <=> Cys-Gly + (5-L-Glutamyl)-L-amino acid (R01262, EC 2.3.2.2). Catalysed by gamma-glutamyltranspeptidase / glutathione hydrolase: ggt.
- R-S-Glutathione <=> R-S-Cysteinylglycine. R-S-Glutathione + H2O <=> R-S-Cysteinylglycine + L-Glutamate (R03916, EC 2.3.2.2). Catalysed by gamma-glutamyltranspeptidase / glutathione hydrolase: ggt.
- R-S-Cysteinylglycine <=> S-Substituted L-cysteine. R-S-Cysteinylglycine + H2O <=> S-Substituted L-cysteine + Glycine (R04951, EC 3.4.11.2). Catalysed by aminopeptidase N: L2B55_18810.
- Glutathione disulfide <=> Glutathione. Hydrogen peroxide + 2 Glutathione <=> Glutathione disulfide + 2 H2O (R00274, EC 1.11.1.9). Catalysed by glutathione peroxidase: L2B55_13385, L2B55_13905.
- L-Fucono-1,5-lactone <=> L-Fuconate. L-Fucono-1,5-lactone + H2O <=> L-Fuconate (R10689, EC 3.1.1.120). Catalysed by L-fucono-1,5-lactonase: L2B55_09965.
- Nitroalkane <=> Nitrite. Ethylnitronate + Oxygen + Reduced FMN <=> Acetaldehyde + Nitrite + FMN + H2O (R00025, EC 1.13.12.16). Catalysed by nitronate monooxygenase: L2B55_16970.
- Peptide <=> L-Proline. Peptide + H2O <=> L-Proline + Peptide (R00135, EC 3.4.11.5). Catalysed by proline iminopeptidase: L2B55_13300.
- 4-Hydroxy-2-oxoglutarate <=> Glyoxylate. 4-Hydroxy-2-oxoglutarate <=> Pyruvate + Glyoxylate (R00470, EC 4.1.3.42). Catalysed by 2-dehydro-3-deoxyphosphogluconate aldolase / (4S)-4-hydroxy-2-oxoglutarate aldolase: L2B55_01965, L2B55_18220.
- L-Asparagine <=> L-Aspartate. L-Asparagine + H2O <=> L-Aspartate + Ammonia (R00485, EC 3.5.1.1). Catalysed by L-asparaginase: L2B55_00915, L2B55_04030; L-asparaginase / beta-aspartyl-peptidase: L2B55_17430.
- ITP <=> IMP. ITP + H2O <=> IMP + Diphosphate (R00720, EC 3.6.1.66). Catalysed by XTP/dITP diphosphohydrolase: rdgB.
- ITP <=> IDP. ATP + IDP <=> ADP + ITP (R00722, EC 2.7.4.6). Catalysed by nucleoside-diphosphate kinase: L2B55_04055.
- Ethanol <=> Acetaldehyde. Ethanol + NADP+ <=> Acetaldehyde + NADPH + H+ (R00746, EC 1.1.1.2). Catalysed by alcohol dehydrogenase (NADP+): L2B55_03220.
- Dolichyl phosphate D-mannose <=> GDP-mannose + Dolichyl phosphate. GDP-mannose + Dolichyl phosphate <=> GDP + Dolichyl phosphate D-mannose (R01009, EC 2.4.1.83). Catalysed by dolichol-phosphate mannosyltransferase: L2B55_12410.
- Histamine <=> L-Histidine. L-Histidine <=> Histamine + CO2 (R01167, EC 4.1.1.22). Catalysed by histidine decarboxylase: L2B55_09735, L2B55_13000.
- 2-Oxosuccinamate <=> Oxaloacetate. 2-Oxosuccinamate + H2O <=> Oxaloacetate + Ammonia (R00348, EC 3.5.1.3). Catalysed by omega-amidase: L2B55_10670.
- Acyl-[acyl-carrier protein] <=> trans-2,3-Dehydroacyl-[acyl-carrier protein]. Acyl-[acyl-carrier protein] + NADP+ <=> trans-2,3-Dehydroacyl-[acyl-carrier protein] + NADPH + H+ (R01404, EC 1.3.1.10). Catalysed by enoyl-[acyl-carrier protein] reductase I: L2B55_04795.
- D-Xylose <=> D-Xylulose (R01432, EC 5.3.1.5). Catalysed by xylose isomerase: xylA.
- Cob(I)alamin <=> Cobamide coenzyme. ATP + Cob(I)alamin <=> Triphosphate + Cobamide coenzyme (R01492, EC 2.5.1.17). Catalysed by cob(I)alamin adenosyltransferase: L2B55_10185.
- Deoxycytidine <=> dCMP. dCMP + H2O <=> Deoxycytidine + Orthophosphate (R01664, EC 3.1.3.5). Catalysed by 5'/3'-nucleotidase: surE.
- Deoxycytidine <=> dCMP. ATP + Deoxycytidine <=> ADP + dCMP (R01666, EC 2.7.1.74). Catalysed by deoxyadenosine/deoxycytidine kinase: L2B55_10155.
- Pyridoxal <=> Pyridoxamine. Pyridoxamine + H2O + Oxygen <=> Pyridoxal + Ammonia + Hydrogen peroxide (R01710, EC 1.4.3.5). Catalysed by pyridoxamine 5'-phosphate oxidase: pdxH.
- Pyridoxal <=> Pyridoxine. Pyridoxine + Oxygen <=> Pyridoxal + Hydrogen peroxide (R01711, EC 1.4.3.5). Catalysed by pyridoxamine 5'-phosphate oxidase: pdxH.
- (R)-S-Lactoylglutathione <=> (R)-Lactate. (R)-S-Lactoylglutathione + H2O <=> Glutathione + (R)-Lactate (R01736, EC 3.1.2.6). Catalysed by hydroxyacylglutathione hydrolase: L2B55_03020, L2B55_14230, L2B55_18655.
- O-Acetyl-L-homoserine <=> L-Homoserine. Acetyl-CoA + L-Homoserine <=> CoA + O-Acetyl-L-homoserine (R01776, EC 2.3.1.31). Catalysed by homoserine O-acetyltransferase/O-succinyltransferase: metX.
- O-Acetyl-L-homoserine <=> L-Homocysteine. O-Acetyl-L-homoserine + Thiosulfate + Thioredoxin + H+ <=> L-Homocysteine + Sulfite + Thioredoxin disulfide + Acetate (R02026). Catalysed by cystathionine gamma-synthase: L2B55_11040.
- Imidazole-4-acetaldehyde <=> Imidazole-4-acetate. Imidazole-4-acetaldehyde + NAD+ + H2O <=> Imidazole-4-acetate + NADH + H+ (R04065, EC 1.2.1.3). Catalysed by aldehyde dehydrogenase (NAD+): L2B55_06665.
- Nicotinamide-beta-riboside <=> Nicotinamide. Nicotinamide-beta-riboside + Orthophosphate <=> Nicotinamide + alpha-D-Ribose 1-phosphate (R02294, EC 2.4.2.1). Catalysed by purine-nucleoside phosphorylase: L2B55_16180.
- Nicotinamide-beta-riboside <=> Nicotinamide D-ribonucleotide. Nicotinamide D-ribonucleotide + H2O <=> Nicotinamide-beta-riboside + Orthophosphate (R02323, EC 3.1.3.5). Catalysed by 5'/3'-nucleotidase: surE.
- Nicotinamide D-ribonucleotide <=> NAD+. ATP + Nicotinamide D-ribonucleotide <=> Diphosphate + NAD+ (R00137, EC 2.7.7.18). Catalysed by nicotinate-nucleotide adenylyltransferase: L2B55_18180.
- Deoxyuridine <=> dUMP. ATP + Deoxyuridine <=> ADP + dUMP (R02099, EC 2.7.1.21). Catalysed by thymidine kinase: L2B55_05785.
- Deoxyuridine <=> dUMP. dUMP + H2O <=> Deoxyuridine + Orthophosphate (R02102, EC 3.1.3.5). Catalysed by 5'/3'-nucleotidase: surE.
- Deoxyuridine <=> Uracil. Deoxyuridine + Orthophosphate <=> Uracil + 2-Deoxy-D-ribose 1-phosphate (R02484, EC 2.4.2.4, 2.4.2.1). Catalysed by thymidine phosphorylase: L2B55_14325; purine-nucleoside phosphorylase: L2B55_16180.
- beta-D-Fructose 6-phosphate <=> alpha-D-Glucose 6-phosphate. alpha-D-Glucose 6-phosphate <=> beta-D-Fructose 6-phosphate (R02740, EC 5.3.1.9). Catalysed by glucose-6-phosphate isomerase: pgi; glucose/mannose-6-phosphate isomerase: L2B55_03395.
- 3-Oxoacyl-[acyl-carrier protein] <=> (3R)-3-Hydroxyacyl-[acyl-carrier protein]. (3R)-3-Hydroxyacyl-[acyl-carrier protein] + NADP+ <=> 3-Oxoacyl-[acyl-carrier protein] + NADPH + H+ (R02767, EC 1.1.1.100). Catalysed by 3-oxoacyl-[acyl-carrier protein] reductase: fabG.
- (3R)-3-Hydroxyacyl-[acyl-carrier protein] <=> trans-2,3-Dehydroacyl-[acyl-carrier protein]. (3R)-3-Hydroxyacyl-[acyl-carrier protein] <=> trans-2,3-Dehydroacyl-[acyl-carrier protein] + H2O (R10208, EC 4.2.1.59). Catalysed by UDP-3-O-[3-hydroxymyristoyl] N-acetylglucosamine deacetylase / 3-hydroxyacyl-[acyl-carrier-protein] dehydratase: L2B55_02435.
- UDP-N-acetylmuramoyl-L-alanine <=> UDP-N-acetylmuramoyl-L-alanyl-D-glutamate. ATP + UDP-N-acetylmuramoyl-L-alanine + D-Glutamate <=> ADP + Orthophosphate + UDP-N-acetylmuramoyl-L-alanyl-D-glutamate (R02783, EC 6.3.2.9). Catalysed by UDP-N-acetylmuramoylalanine--D-glutamate ligase: murD (L2B55_15090).
- UDP-N-acetylmuramoyl-L-alanyl-gamma-D-glutamyl-L-lysine <=> UDPMurNAc(oyl-L-Ala-D-gamma-Glu-L-Lys-D-Ala-D-Ala). ATP + UDP-N-acetylmuramoyl-L-alanyl-gamma-D-glutamyl-L-lysine + D-Alanyl-D-alanine <=> ADP + Orthophosphate + UDPMurNAc(oyl-L-Ala-D-gamma-Glu-L-Lys-D-Ala-D-Ala) (R04573, EC 6.3.2.10). Catalysed by Alr-MurF fusion protein: L2B55_11340; UDP-N-acetylmuramoyl-tripeptide--D-alanyl-D-alanine ligase: L2B55_02935.
- UDPMurNAc(oyl-L-Ala-D-gamma-Glu-L-Lys-D-Ala-D-Ala) <=> MurAc(oyl-L-Ala-D-gamma-Glu-L-Lys-D-Ala-D-Ala)-diphospho-undecaprenol. UDPMurNAc(oyl-L-Ala-D-gamma-Glu-L-Lys-D-Ala-D-Ala) + di-trans,poly-cis-Undecaprenyl phosphate <=> UMP + MurAc(oyl-L-Ala-D-gamma-Glu-L-Lys-D-Ala-D-Ala)-diphospho-undecaprenol (R05629, EC 2.7.8.13). Catalysed by phospho-N-acetylmuramoyl-pentapeptide-transferase: mraY.
- MurAc(oyl-L-Ala-D-gamma-Glu-L-Lys-D-Ala-D-Ala)-diphospho-undecaprenol <=> Undecaprenyl-diphospho-N-acetylmuramoyl-(N-acetylglucosamine)-L-alanyl-gamma-D-glutamyl-L-lysyl-D-alanyl-D-alanine. MurAc(oyl-L-Ala-D-gamma-Glu-L-Lys-D-Ala-D-Ala)-diphospho-undecaprenol + UDP-N-acetyl-alpha-D-glucosamine <=> Undecaprenyl-diphospho-N-acetylmuramoyl-(N-acetylglucosamine)-L-alanyl-gamma-D-glutamyl-L-lysyl-D-alanyl-D-alanine + UDP (R05662, EC 2.4.1.227). Catalysed by UDP-N-acetylglucosamine--N-acetylmuramyl-(pentapeptide) pyrophosphoryl-undecaprenol N-acetylglucosamine transferase: murG.
- XTP <=> Xanthosine 5'-phosphate. XTP + H2O <=> Xanthosine 5'-phosphate + Diphosphate (R02720, EC 3.6.1.66). Catalysed by XTP/dITP diphosphohydrolase: rdgB.
- Pantetheine <=> Pantetheine 4'-phosphate. ATP + Pantetheine <=> ADP + Pantetheine 4'-phosphate (R02971, EC 2.7.1.33). Catalysed by type III pantothenate kinase: L2B55_03355.
- UDP-N-acetylmuramoyl-L-alanine <=> UDP-N-acetylmuramate. ATP + UDP-N-acetylmuramate + L-Alanine <=> ADP + Orthophosphate + UDP-N-acetylmuramoyl-L-alanine (R03193, EC 6.3.2.8). Catalysed by UDP-N-acetylmuramate--alanine ligase: murC (L2B55_15075).
- O-Acetyl-L-homoserine <=> L-Cystathionine. O-Acetyl-L-homoserine + L-Cysteine <=> L-Cystathionine + Acetate (R03217, EC 2.5.1.48). Catalysed by cystathionine gamma-synthase: L2B55_11040.
- 4-Trimethylammoniobutanal <=> 4-Trimethylammoniobutanoate. 4-Trimethylammoniobutanal + NAD+ + H2O <=> 4-Trimethylammoniobutanoate + NADH + H+ (R03283, EC 1.2.1.3). Catalysed by aldehyde dehydrogenase (NAD+): L2B55_06665.
- 3'-AMP <=> Adenosine. 3'-AMP + H2O <=> Adenosine + Orthophosphate (R01562, EC 3.1.3.6). Catalysed by 5'/3'-nucleotidase: surE.
- 3'-UMP <=> Uridine. 3'-UMP + H2O <=> Uridine + Orthophosphate (R01877, EC 3.1.3.6). Catalysed by 5'/3'-nucleotidase: surE.
- Carbamate <=> Carbamoyl phosphate. ATP + Carbamate <=> ADP + Carbamoyl phosphate (R01395, EC 6.3.5.5). Catalysed by carbamoyl-phosphate synthase large subunit: carB; carbamoyl-phosphate synthase small subunit: carA.
- D-Allose 6-phosphate <=> D-Allulose 6-phosphate (R09030, EC 5.3.1.6). Catalysed by ribose 5-phosphate isomerase B: rpiB.
- L-Selenocysteine <=> L-Alanine + Hydrogen selenide. L-Selenocysteine + Reduced acceptor <=> Hydrogen selenide + L-Alanine + Acceptor (R03599, EC 4.4.1.16). Catalysed by cysteine desulfurase / selenocysteine lyase: L2B55_08890.
- Glutaminyl-tRNA <=> L-Glutamine. ATP + L-Glutamine + tRNA(Gln) <=> AMP + Diphosphate + Glutaminyl-tRNA (R03652, EC 6.1.1.18). Catalysed by glutaminyl-tRNA synthetase: L2B55_02900.
- 2-Dehydro-3-deoxy-L-fuconate <=> L-Fuconate. L-Fuconate <=> 2-Dehydro-3-deoxy-L-fuconate + H2O (R03688, EC 4.2.1.68). Catalysed by L-fuconate dehydratase: L2B55_09170.
- Phylloquinone <=> Phylloquinol. Phylloquinone + NADH + H+ <=> Phylloquinol + NAD+ (R03816, EC 1.6.5.2). Catalysed by NAD(P)H dehydrogenase (quinone): L2B55_03895.
- Glutaminyl-tRNA <=> L-Glutamyl-tRNA(Gln). Glutaminyl-tRNA + L-Glutamate + Orthophosphate + ADP <=> L-Glutamyl-tRNA(Gln) + L-Glutamine + ATP + H2O (R03905, EC 6.3.5.7). Catalysed by aspartyl-tRNA(Asn)/glutamyl-tRNA(Gln) amidotransferase subunit A: gatA (L2B55_03725); aspartyl-tRNA(Asn)/glutamyl-tRNA(Gln) amidotransferase subunit B: gatB (L2B55_09680); aspartyl-tRNA(Asn)/glutamyl-tRNA(Gln) amidotransferase subunit C: gatC (L2B55_10175).
- 3'-CMP <=> Cytidine. 3'-CMP + H2O <=> Cytidine + Orthophosphate (R02370, EC 3.1.3.6). Catalysed by 5'/3'-nucleotidase: surE.
- Globoside <=> alpha-D-Galactosyl-(1->4)-beta-D-galactosyl-(1->4)-beta-D-glucosyl-(1<->1)-ceramide. alpha-D-Galactosyl-(1->4)-beta-D-galactosyl-(1->4)-beta-D-glucosyl-(1<->1)-ceramide + N-Acetyl-D-galactosamine <=> Globoside + H2O (R04184, EC 3.2.1.52). Catalysed by hexosaminidase: L2B55_01670, L2B55_05675, L2B55_07775, L2B55_08815, L2B55_09955, L2B55_17200.
- alpha-D-Galactosyl-(1->4)-beta-D-galactosyl-(1->4)-beta-D-glucosyl-(1<->1)-ceramide <=> Lactosylceramide. alpha-D-Galactosyl-(1->4)-beta-D-galactosyl-(1->4)-beta-D-glucosyl-(1<->1)-ceramide + H2O <=> D-Galactose + Lactosylceramide (R03618, EC 3.2.1.22). Catalysed by alpha-galactosidase: L2B55_03680, L2B55_05330, L2B55_06965.
- O-1-Alk-1-enyl-2-acyl-sn-glycero-3-phosphoethanolamine <=> 1-Alkenyl-2-acylglycerol. O-1-Alk-1-enyl-2-acyl-sn-glycero-3-phosphoethanolamine + H2O <=> 1-Alkenyl-2-acylglycerol + Ethanolamine phosphate (R07381, EC 3.1.4.3). Catalysed by phospholipase C: L2B55_17595.
- N-Acetyl-D-galactosaminyl-(N-acetylneuraminyl)-D-galactosyl-D-glucosylceramide <=> GM3. N-Acetyl-D-galactosaminyl-(N-acetylneuraminyl)-D-galactosyl-D-glucosylceramide + H2O <=> GM3 + N-Acetyl-D-galactosamine (R04586, EC 3.2.1.52). Catalysed by hexosaminidase: L2B55_01670, L2B55_05675, L2B55_07775, L2B55_08815, L2B55_09955, L2B55_17200.
- 5-Hydroxyindoleacetaldehyde <=> 5-Hydroxyindoleacetate. 5-Hydroxyindoleacetaldehyde + NAD+ + H2O <=> 5-Hydroxyindoleacetate + H+ + NADH (R04903, EC 1.2.1.3). Catalysed by aldehyde dehydrogenase (NAD+): L2B55_06665.
- L-Selenocysteine <=> L-Selenocystathionine. O-Phosphorylhomoserine + L-Selenocysteine <=> L-Selenocystathionine + Orthophosphate (R04944, EC 2.5.1.48). Catalysed by cystathionine gamma-synthase: L2B55_11040.
- L-Selenocystathionine <=> Selenohomocysteine. L-Selenocystathionine + H2O <=> Selenohomocysteine + Ammonia + Pyruvate (R04941, EC 4.4.1.13). Catalysed by cysteine-S-conjugate beta-lyase: L2B55_11960.
- Selenohomocysteine <=> L-Selenomethionine. Selenohomocysteine + 5-Methyltetrahydropteroyltri-L-glutamate <=> L-Selenomethionine + Tetrahydropteroyltri-L-glutamate (R09365, EC 2.1.1.13). Catalysed by 5-methyltetrahydrofolate--homocysteine methyltransferase: metH.
- L-Selenomethionine <=> Selenomethionyl-tRNA(Met). ATP + L-Selenomethionine + tRNA(Met) <=> AMP + Diphosphate + Selenomethionyl-tRNA(Met) (R04773, EC 6.1.1.10). Catalysed by methionyl-tRNA synthetase: metG (L2B55_00630).
- L-Selenocysteine <=> L-Selenocystathionine. O-Succinyl-L-homoserine + L-Selenocysteine <=> L-Selenocystathionine + Succinate (R04946, EC 2.5.1.48). Catalysed by cystathionine gamma-synthase: L2B55_11040.
- GA2 <=> Lactosylceramide. GA2 + H2O <=> Lactosylceramide + N-Acetyl-D-galactosamine (R03492, EC 3.2.1.52). Catalysed by hexosaminidase: L2B55_01670, L2B55_05675, L2B55_07775, L2B55_08815, L2B55_09955, L2B55_17200.
- Guanosine 3'-phosphate <=> Guanosine. Guanosine 3'-phosphate + H2O <=> Guanosine + Orthophosphate (R02148, EC 3.1.3.6). Catalysed by 5'/3'-nucleotidase: surE.
- trans-3-Chloroacrylic acid <=> trans-3-Chloroallyl aldehyde. trans-3-Chloroallyl aldehyde + H2O <=> trans-3-Chloroacrylic acid + 2 H+ (R05237, EC 1.2.1.3). Catalysed by aldehyde dehydrogenase (NAD+): L2B55_06665.
- cis-3-Chloroacrylic acid <=> cis-3-Chloroallyl aldehyde. cis-3-Chloroallyl aldehyde + H2O <=> cis-3-Chloroacrylic acid + 2 H+ (R05238, EC 1.2.1.3). Catalysed by aldehyde dehydrogenase (NAD+): L2B55_06665.
- Chloroacetic acid <=> Chloroacetaldehyde. Chloroacetaldehyde + NAD+ + H2O <=> Chloroacetic acid + NADH + H+ (R05286, EC 1.2.1.3). Catalysed by aldehyde dehydrogenase (NAD+): L2B55_06665.
- L-Allothreonine <=> Glycine. L-Allothreonine <=> Glycine + Acetaldehyde (R06171, EC 4.1.2.48). Catalysed by threonine aldolase: L2B55_07365.
- Linamarin <=> Acetone cyanohydrin. Linamarin + H2O <=> Acetone cyanohydrin + beta-D-Glucose (R10040, EC 3.2.1.21). Catalysed by beta-glucosidase: L2B55_06585, L2B55_09020, L2B55_09995, L2B55_14505.
- L-Allothreonine <=> L-2-Amino-3-oxobutanoic acid. L-Allothreonine + NADP+ <=> L-2-Amino-3-oxobutanoic acid + NADPH + H+ (R10851, EC 1.1.1.381). Catalysed by 3-hydroxy acid dehydrogenase / malonic semialdehyde reductase: L2B55_06735.
- (S)-2-Aminobutanoate <=> 2-Oxobutanoate. (S)-2-Aminobutanoate + 2-Oxoglutarate <=> 2-Oxobutanoate + L-Glutamate (R10991, EC 2.6.1.42). Catalysed by branched-chain amino acid aminotransferase: L2B55_02465, ilvE, L2B55_13350.
- H. pylori KDO2-lipid IVA <=> Stearoyl-KDO2-lipid IVA. Octadecanoyl-[acyl-carrier protein] + H. pylori KDO2-lipid IVA <=> Stearoyl-KDO2-lipid IVA + Acyl-carrier protein (R12193, EC 2.3.1.-). Catalysed by Kdo2-lipid IVA lauroyltransferase/acyltransferase: L2B55_12330.
- Acyl-[acyl-carrier protein] <=> Acyl phosphate. Acyl-[acyl-carrier protein] + Orthophosphate <=> Acyl phosphate + Acyl-carrier protein (R12240, EC 2.3.1.274). Catalysed by phosphate acyltransferase: plsX (L2B55_17415).
- Daidzin <=> Daidzein. Daidzin + H2O <=> Daidzein + beta-D-Glucose (R13051, EC 3.2.1.21). Catalysed by beta-glucosidase: L2B55_06585, L2B55_09020, L2B55_09995, L2B55_14505.
- beta-L-Fucopyranose <=> L-Fucono-1,5-lactone. beta-L-Fucopyranose + NADP+ <=> L-Fucono-1,5-lactone + NADPH + H+ (R13105, EC 1.1.1.435). Catalysed by L-fucose dehydrogenase: L2B55_09970.
- 2-Aminoethylphosphonate <=> Phosphonoacetaldehyde. 2-Aminoethylphosphonate + Oxygen + H2O <=> Phosphonoacetaldehyde + Ammonia + Hydrogen peroxide (R13389, EC 1.5.3.27). Catalysed by 2-(methylaminoethyl)phosphonate oxidase: L2B55_03115.
- Acyl-[acyl-carrier protein] + Malonyl-[acyl-carrier protein] <=> 3-Oxoacyl-[acyl-carrier protein] + CO2 + Acyl-carrier protein (R02768, EC 2.3.1.179). Catalysed by 3-oxoacyl-[acyl-carrier-protein] synthase II: fabF.

Other genes on the map
- L2B55_10230: c-type cytochrome [K00406]
- L2B55_10225: CcoQ/FixQ family Cbb3-type cytochrome c oxidase assembly chaperone [K00407]
- L2B55_01070: acyl-CoA desaturase [K00507; EC 1.14.19.1]
- L2B55_11240: acyl-CoA desaturase [K00507; EC 1.14.19.1]
- atpB (L2B55_17625): F0F1 ATP synthase subunit A [K02108]
- L2B55_17615: F0F1 ATP synthase subunit B [K02109]
- atpE (L2B55_17620): ATP synthase F0 subunit C [K02110]
- atpA (L2B55_17605): F0F1 ATP synthase subunit alpha [K02111; EC 7.1.2.2, 7.2.2.1]
- atpD (L2B55_15310): F0F1 ATP synthase subunit beta [K02112; EC 7.1.2.2, 7.2.2.1]
- atpH (L2B55_17610): ATP synthase F1 subunit delta [K02113]
- atpC (L2B55_15315): ATP synthase F1 subunit epsilon [K02114]
- atpG (L2B55_17600): ATP synthase F1 subunit gamma [K02115]
- L2B55_18015: cbb3-type cytochrome c oxidase subunit I [K02274; EC 7.1.1.9]
- L2B55_18020: cytochrome c oxidase subunit II [K02275; EC 7.1.1.9]
- L2B55_17995: cytochrome c oxidase subunit 3 [K02276; EC 7.1.1.9]
- L2B55_18000: cytochrome c oxidase subunit 3 [K02276; EC 7.1.1.9]
- nagB (L2B55_02250): glucosamine-6-phosphate deaminase [K02564; EC 3.5.99.6]
- L2B55_15105: transpeptidase family protein [K03587; EC 3.4.16.4]
- mtgA (L2B55_05745): monofunctional biosynthetic peptidoglycan transglycosylase [K03814; EC 2.4.99.28]
- L2B55_12810: NAD(P)/FAD-dependent oxidoreductase [K03885; EC 1.6.5.9]
- L2B55_10260: transglycosylase domain-containing protein [K05366; EC 2.4.99.28, 3.4.16.4]
- L2B55_17675: PBP1A family penicillin-binding protein [K05366; EC 2.4.99.28, 3.4.16.4]
- pbpC (L2B55_08175): penicillin-binding protein 1C [K05367; EC 2.4.99.28]
- mrdA (L2B55_05800): penicillin-binding protein 2 [K05515; EC 3.4.16.4]
- dacB (L2B55_11160): D-alanyl-D-alanine carboxypeptidase/D-alanyl-D-alanine-endopeptidase [K07259; EC 3.4.16.4, 3.4.21.-]
- ccoN (L2B55_10220): cytochrome-c oxidase, cbb3-type subunit I [K15862; EC 7.1.1.9]
- L2B55_09930: L-rhamnose mutarotase [K29028; EC 5.1.3.29]

Modules complete in this genome
- Valine/isoleucine biosynthesis, pyruvate => valine / 2-oxobutanoate => isoleucine (M00019)
- Cysteine biosynthesis, serine => cysteine (M00021)
- Tryptophan biosynthesis, chorismate => tryptophan (M00023)
- Tetrahydrofolate biosynthesis, GTP => THF (M00126)
- C10-C20 isoprenoid biosynthesis, bacteria (M00364)
- Histidine biosynthesis, PRPP => histidine (M00026)
- De novo purine biosynthesis, PRPP + glutamine => IMP (M00048)
- Adenine ribonucleotide biosynthesis, IMP => ADP,ATP (M00049)
- Guanine ribonucleotide biosynthesis, IMP => GDP,GTP (M00050)
- Pyrimidine ribonucleotide biosynthesis, UMP => UDP/UTP,CDP/CTP (M00052)
- Cytochrome c oxidase, cbb3-type (M00156)
- Deoxyribonucleotide biosynthesis, ADP/GDP/CDP/UDP => dATP/dGTP/dCTP/dUTP (M00053)
- beta-Oxidation, acyl-CoA synthesis (M00086)
- CMP-KDO biosynthesis, ribulose-5P => CMP-KDO (M00063)
- Histidine degradation, histidine => N-formiminoglutamate => glutamate (M00045)
- NADH:quinone oxidoreductase, prokaryotes (M00144)
- Citrate cycle, first carbon oxidation, oxaloacetate => 2-oxoglutarate (M00010)
- Citrate cycle, second carbon oxidation, 2-oxoglutarate => oxaloacetate (M00011)
- Glyoxylate cycle (M00012)
- Glycolysis, core module involving three-carbon compounds (M00002)
- Gluconeogenesis, oxaloacetate => fructose-6P (M00003)
- PRPP biosynthesis, ribose-5P => PRPP (M00005)
- Glycolysis (Embden-Meyerhof pathway), glucose => pyruvate (M00001)
- NAD biosynthesis, aspartate => quinolinate => NAD (M00115)
- Pentose phosphate pathway, non-oxidative phase, fructose-6P => ribose-5P (M00007)
- Citrate cycle (TCA cycle, Krebs cycle) (M00009)
- Methionine biosynthesis, aspartate => homoserine => methionine (M00017)
- Threonine biosynthesis, aspartate => homoserine => threonine (M00018)
- Coenzyme A biosynthesis, pantothenate => CoA (M00120)
- Heme biosynthesis, plants and bacteria, glutamate => heme (M00121)
- Biotin biosynthesis, pimeloyl-ACP/CoA => biotin (M00123)
- C5 isoprenoid biosynthesis, non-mevalonate pathway (M00096)
- Assimilatory sulfate reduction, sulfate => H2S (M00176)
- Cytochrome c oxidase, prokaryotes (M00155)
- Glycine cleavage system (M00621)
- Isoleucine biosynthesis, threonine => 2-oxobutanoate => isoleucine (M00570)
- F-type ATPase, prokaryotes and chloroplasts (M00157)
- Phosphate acetyltransferase-acetate kinase pathway, acetyl-CoA => acetate (M00579)
- Leucine biosynthesis, 2-oxoisovalerate => 2-oxoisocaproate (M00432)
- Fatty acid biosynthesis, initiation (M00082)
- Fatty acid biosynthesis, elongation (M00083)
- CAM (Crassulacean acid metabolism), dark (M00168)
- Pyruvate oxidation, pyruvate => acetyl-CoA (M00307)
- Phosphatidylethanolamine (PE) biosynthesis, PA => PS => PE (M00093)
- dTDP-L-Rha biosynthesis, Glc-1P => dTDP-L-Rha (M00793)
- Lipoic acid biosynthesis, plants and bacteria, octanoyl-ACP => dihydrolipoyl-E2/H (M00881)
- Proline degradation, proline => glutamate (M00970)
- Proline metabolism (M00972)
- Menaquinone biosynthesis, futalosine pathway (M00930)
- GDP-L-Fuc biosynthesis, GDP-Man => GDP-L-Fuc (M01016)
- UDP-GlcA/GalA biosynthesis, UDP-Glc => UDP-GlcA => UDP-GalA (M00999)
- UDP-Galf biosynthesis, UDP-Glc => UDP-Galf (M01004)
- GDP-Man biosynthesis, Fru-6P => GDP-Man (M01000)

Related pathways
- Glycolysis / Gluconeogenesis; Citrate cycle (TCA cycle); Pentose phosphate pathway; Pentose and glucuronate interconversions; Fructose and mannose metabolism; Galactose metabolism; Ascorbate and aldarate metabolism; Fatty acid biosynthesis; Fatty acid degradation; Mycolic acid biosynthesis; Ubiquinone and other terpenoid-quinone biosynthesis; Oxidative phosphorylation; Arginine biosynthesis; Purine metabolism; Pyrimidine metabolism; Alanine, aspartate and glutamate metabolism; Glycine, serine and threonine metabolism; Monobactam biosynthesis; Cysteine and methionine metabolism; Valine, leucine and isoleucine degradation; Valine, leucine and isoleucine biosynthesis; Lysine biosynthesis; Lysine degradation; Penicillin and cephalosporin biosynthesis; Arginine and proline metabolism; Histidine metabolism; Tyrosine metabolism; Phenylalanine metabolism; Chlorocyclohexane and chlorobenzene degradation; Benzoate degradation; Fluorobenzoate degradation; Tryptophan metabolism; Phenylalanine, tyrosine and tryptophan biosynthesis; Novobiocin biosynthesis; beta-Alanine metabolism; Taurine and hypotaurine metabolism; Selenocompound metabolism; Cyanoamino acid metabolism; D-Amino acid metabolism; Glutathione metabolism; Starch and sucrose metabolism; Other glycan degradation; Amino sugar and nucleotide sugar metabolism; Streptomycin biosynthesis; Polyketide sugar unit biosynthesis; Acarbose and validamycin biosynthesis; Lipopolysaccharide biosynthesis; O-Antigen nucleotide sugar biosynthesis; Exopolysaccharide biosynthesis; Peptidoglycan biosynthesis; Teichoic acid biosynthesis; Glycerolipid metabolism; Inositol phosphate metabolism; Glycerophospholipid metabolism; Arabinogalactan biosynthesis - Mycobacterium; alpha-Linolenic acid metabolism; Sphingolipid metabolism; Pyruvate metabolism; Toluene degradation; Chloroalkane and chloroalkene degradation; Aminobenzoate degradation; Glyoxylate and dicarboxylate metabolism; Propanoate metabolism; Styrene degradation; Butanoate metabolism; C5-Branched dibasic acid metabolism; One carbon pool by folate; Methane metabolism; Carbon fixation by Calvin cycle; Other carbon fixation pathways; Thiamine metabolism; Riboflavin metabolism; Vitamin B6 metabolism; Nicotinate and nicotinamide metabolism; Pantothenate and CoA biosynthesis; Biotin metabolism; Lipoic acid metabolism; Folate biosynthesis; Porphyrin metabolism; Terpenoid backbone biosynthesis; Pinene, camphor and geraniol degradation; Nitrogen metabolism; Sulfur metabolism; Degradation of flavonoids; Biosynthesis of various plant secondary metabolites; Biosynthesis of unsaturated fatty acids
